Cofactor and Prosthetic Group Biosynthesis  One Carbon pool by folate in Pseudomonas putida KT2440
Subsystem of iJN1411final (janisshin/fitPerturbData), a genome-scale metabolic model of Pseudomonas putida KT2440. It holds 6 reactions and 9 genes.

1. methylenetetrahydrofolate dehydrogenase NADP (MTHFD), EC 1.5.1.5
   5 10 Methylenetetrahydrofolate + Nicotinamide adenine dinucleotide phosphate ⇌ 5 10 Methenyltetrahydrofolate + Nicotinamide adenine dinucleotide phosphate reduced  (cytosol)
   Genes: PP_1945 or PP_2265

2. methenyltetrahydrofolate cyclohydrolase (MTHFC), EC 3.5.4.9
   H2O + 5 10 Methenyltetrahydrofolate ⇌ 10 Formyltetrahydrofolate + H  (cytosol)
   Genes: PP_2265 or PP_1945

3. formyltetrahydrofolate deformylase (FTHFD), EC 3.5.1.10
   10 Formyltetrahydrofolate + H2O → Formate + H + 5 6 7 8 Tetrahydrofolate  (cytosol)
   Genes: PP_0327 or PP_1367 or PP_1943

4. Tetrahydrofolate aminomethyltransferase (THFAT), EC 2.1.2.10
   H2O + 5 10 Methenyltetrahydrofolate → 5 Formyltetrahydrofolate + H  (cytosol)
   Genes: PP_0671 or PP_0322

5. 5 formethyltetrahydrofolate cyclo ligase (FTHFCL), EC 6.3.3.2
   5 Formyltetrahydrofolate + ATP → ADP + 5 10 Methenyltetrahydrofolate + Phosphate  (cytosol)
   Genes: PP_5203

6. 5 10 methylenetetrahydrofolate reductase NADH (MTHFR2), EC 1.5.1.20
   2 H + 5 10 Methylenetetrahydrofolate + Nicotinamide adenine dinucleotide reduced → 5 Methyltetrahydrofolate + Nicotinamide adenine dinucleotide  (cytosol)
   Genes: PP_4977